One subsystem of CP053697 (sDiegoMart/coralme), a genome-scale metabolic model of an organism or community that the file does not name: 6 reactions and 5 genes.
The model file names no subsystems; reactions are grouped by the subsystem or pathway that their identifiers have in BiGG, VMH, KEGG or MetaCyc, so a group may be only a fragment of its pathway.

1. Phosphoglycerate dehydrogenase, EC 1.1.1.95
   NAD+ + 3-Phospho-D-glycerate → H+ + NADH + 3-Phosphohydroxypyruvate  (cytosol)
   Genes: G_PA14_04110 [HNE05_19150]

2. Phosphoserine phosphatase (L-serine), EC 3.1.3.3
   H2O + O-Phospho-L-serine → Phosphate + L-Serine  (cytosol)
   Genes: G_PA14_65560 [HNE05_15290]

3. Glycine hydroxymethyltransferase, reversible, EC 2.1.2.1
   L-Serine + 5,6,7,8-Tetrahydrofolate ⇌ H2O + Glycine + 5,10-Methylenetetrahydrofolate  (cytosol)
   Genes: G_PA14_60890 [HNE05_14625] or G_PA14_60890 [HNE05_14625] or G_PA14_60890 [HNE05_14625]

4. L-serine deaminase, EC 4.3.1.15, 4.3.1.17, 4.3.1.19
   L-Serine → Ammonium + Pyruvate  (cytosol)
   Genes: G_PA14_33030 [HNE05_01380] or G_PA14_33030 [HNE05_01380]

5. (S)-alpha-hydroxyglutarate dehydrogenase, EC 1.1.1.272, 1.1.1.399
   NAD+ + (S)-2-Hydroxyglutarate ⇌ H+ + NADH + 2-Oxoglutarate  (cytosol)
   Genes: G_PA14_04110 [HNE05_19150]

6. S-2-hydroxyglutarate oxidase
   O2 + (S)-2-Hydroxyglutarate → Hydrogen peroxide + 2-Oxoglutarate  (cytosol)
   Genes: G_PA14_67970 [HNE05_19655]

Genes: G_PA14_60890, G_PA14_04110, G_PA14_65560, G_PA14_33030, G_PA14_67970

Subsystem: Glycine and Serine Metabolism